Arnold2014_WT_cold_Loopless (HAHerrmann/FluxSamplingCol0Fum2): maintenance
Organism: Arabidopsis thaliana
3 reactions.

- Adenosine triphosphate + H2O, water => Adenosine diphosphate + H+, proton + Orthophosphate in the cytosol. Maintenance, no gene assigned. Closed in the default model.
- H2O, water + Adenosine triphosphate => H+, proton + Adenosine diphosphate + Orthophosphate in the chloroplast. Maintenance, no gene assigned. Closed in the default model.
- H2O, water + Adenosine triphosphate => H+, proton + Orthophosphate + Adenosine diphosphate in the mitochondrion. Maintenance, no gene assigned. Closed in the default model.